# Biosynthesis of cofactors - Pseudoalteromonas piratica (part 2 of 2)
KEGG pathway pseo01240
Organism: Pseudoalteromonas piratica (Prokaryotes > Bacteria > other Gammaproteobacteria > Pseudoalteromonas)
Derived from the reference map by orthology, which does not show that the pathway is active here.

Glutathione biosynthesis, glutamate => glutathione (module M00118, complete in this genome)
Step 1: L-Glutamate => gamma-L-Glutamyl-L-cysteine. ATP + L-Glutamate + L-Cysteine <=> ADP + Orthophosphate + gamma-L-Glutamyl-L-cysteine (R00894, EC 6.3.2.2). Catalysed by glutamate---cysteine ligase: OM33_07575.
Step 2: gamma-L-Glutamyl-L-cysteine => Glutathione. ATP + gamma-L-Glutamyl-L-cysteine + Glycine <=> ADP + Orthophosphate + Glutathione (R00497, EC 6.3.2.3). Catalysed by glutathione synthase: OM33_13735.

Cobalamin biosynthesis, cobyrinate a,c-diamide => cobalamin (module M00122, partly present)
Step 1: Cob(II)yrinate a,c diamide => Adenosyl cobyrinate a,c diamide. 2 ATP + 2 Cob(II)yrinate a,c diamide + [Reduced NADPH---hemoprotein reductase] <=> 2 Triphosphate + 2 Adenosyl cobyrinate a,c diamide + [Oxidized NADPH---hemoprotein reductase] (R12184, EC 2.5.1.17). Catalysed by cob(I)alamin adenosyltransferase: OM33_10075.
Step 2: Adenosyl cobyrinate a,c diamide => Adenosyl cobyrinate hexaamide. Adenosyl cobyrinate a,c diamide + 4 L-Glutamine + 4 ATP + 4 H2O <=> Adenosyl cobyrinate hexaamide + 4 L-Glutamate + 4 Orthophosphate + 4 ADP (R05225, EC 6.3.5.10). Catalysed by adenosylcobyric acid synthase: OM33_18330.
Step 3: Adenosyl cobyrinate hexaamide => Adenosyl cobinamide. ATP + Adenosyl cobyrinate hexaamide + (R)-1-Aminopropan-2-ol <=> ADP + Orthophosphate + Adenosyl cobinamide (R07302, EC 6.3.1.10). Catalysed by adenosylcobinamide-phosphate synthase: OM33_13270.
Step 4: Adenosyl cobinamide => Adenosyl cobinamide phosphate. Adenosyl cobinamide + ATP <=> Adenosyl cobinamide phosphate + ADP (R05221, EC 2.7.1.156). Catalysed by adenosylcobinamide kinase / adenosylcobinamide-phosphate guanylyltransferase: OM33_10090. Alternatively: Adenosyl cobinamide + GTP <=> Adenosyl cobinamide phosphate + GDP (R06558, EC 2.7.1.156). Catalysed by adenosylcobinamide kinase / adenosylcobinamide-phosphate guanylyltransferase: OM33_10090.
* Alternative to steps 3-4: Adenosyl cobyrinate hexaamide => Adenosyl cobinamide phosphate. Adenosyl cobyrinate hexaamide + D-1-Aminopropan-2-ol O-phosphate + ATP <=> Adenosyl cobinamide phosphate + ADP + Orthophosphate (R06529, EC 6.3.1.10). Catalysed by adenosylcobinamide-phosphate synthase: OM33_13270.
Step 5: Adenosyl cobinamide phosphate => Adenosine-GDP-cobinamide. Adenosyl cobinamide phosphate + GTP <=> Adenosine-GDP-cobinamide + Diphosphate (R05222, EC 2.7.7.62). Catalysed by adenosylcobinamide kinase / adenosylcobinamide-phosphate guanylyltransferase: OM33_10090.
Step 6: New starting compound: Dimethylbenzimidazole => N1-(5-Phospho-alpha-D-ribosyl)-5,6-dimethylbenzimidazole. Nicotinate D-ribonucleotide + Dimethylbenzimidazole <=> Nicotinate + N1-(5-Phospho-alpha-D-ribosyl)-5,6-dimethylbenzimidazole + H+ (R04148, EC 2.4.2.21). Catalysed by nicotinate-nucleotide--dimethylbenzimidazole phosphoribosyltransferase: OM33_10085.
Step 7: N1-(5-Phospho-alpha-D-ribosyl)-5,6-dimethylbenzimidazole => alpha-Ribazole. Reaction R04594. No gene is listed for this step.
Step 8: Adenosine-GDP-cobinamide + alpha-Ribazole => Cobamide coenzyme. Cobamide coenzyme + GMP <=> Adenosine-GDP-cobinamide + alpha-Ribazole (R05223, EC 2.7.8.26). Catalysed by adenosylcobinamide-GDP ribazoletransferase: OM33_10080.

Pimeloyl-ACP biosynthesis, BioC-BioH pathway, malonyl-ACP => pimeloyl-ACP (module M00572, partly present)
Step 1: Malonyl-[acyl-carrier protein] => Malonyl-[acp] methyl ester. S-Adenosyl-L-methionine + Malonyl-[acyl-carrier protein] <=> S-Adenosyl-L-homocysteine + Malonyl-[acp] methyl ester (R09543, EC 2.1.1.197). Catalysed by malonyl-CoA O-methyltransferase: OM33_10525.
Step 2: Malonyl-[acp] methyl ester => 3-Ketoglutaryl-[acp] methyl ester. Malonyl-[acp] methyl ester + Malonyl-[acyl-carrier protein] <=> 3-Ketoglutaryl-[acp] methyl ester + CO2 + Acyl-carrier protein (R10115, EC 2.3.1.179, 2.3.1.41). Catalysed by 3-oxoacyl-[acyl-carrier-protein] synthase I: OM33_13050, OM33_19540; 3-oxoacyl-[acyl-carrier-protein] synthase II: OM33_11380, OM33_19525.
Step 3: 3-Ketoglutaryl-[acp] methyl ester => 3-Hydroxyglutaryl-[acp] methyl ester. 3-Ketoglutaryl-[acp] methyl ester + NADPH + H+ <=> 3-Hydroxyglutaryl-[acp] methyl ester + NADP+ (R10116, EC 1.1.1.100). Catalysed by 3-oxoacyl-[acyl-carrier protein] reductase: fabG (OM33_10750), fabG (OM33_11390), fabG (OM33_19530).
Step 4: 3-Hydroxyglutaryl-[acp] methyl ester => Enoylglutaryl-[acp] methyl ester. 3-Hydroxyglutaryl-[acp] methyl ester <=> Enoylglutaryl-[acp] methyl ester + H2O (R10117, EC 4.2.1.59). Catalysed by 3-hydroxyacyl-[acyl-carrier-protein] dehydratase: OM33_12770.
Step 5: Enoylglutaryl-[acp] methyl ester => Glutaryl-[acp] methyl ester. Reaction R10118. No gene is listed for this step.
Step 6: Glutaryl-[acp] methyl ester => 3-Ketopimeloyl-[acp] methyl ester. Glutaryl-[acp] methyl ester + Malonyl-[acyl-carrier protein] <=> 3-Ketopimeloyl-[acp] methyl ester + CO2 + Acyl-carrier protein (R10119, EC 2.3.1.179, 2.3.1.41). Catalysed by 3-oxoacyl-[acyl-carrier-protein] synthase I: OM33_13050, OM33_19540; 3-oxoacyl-[acyl-carrier-protein] synthase II: OM33_11380, OM33_19525.
Step 7: 3-Ketopimeloyl-[acp] methyl ester => 3-Hydroxypimeloyl-[acp] methyl ester. 3-Ketopimeloyl-[acp] methyl ester + NADPH + H+ <=> 3-Hydroxypimeloyl-[acp] methyl ester + NADP+ (R10120, EC 1.1.1.100). Catalysed by 3-oxoacyl-[acyl-carrier protein] reductase: fabG.
Step 8: 3-Hydroxypimeloyl-[acp] methyl ester => Enoylpimeloyl-[acp] methyl ester. 3-Hydroxypimeloyl-[acp] methyl ester <=> Enoylpimeloyl-[acp] methyl ester + H2O (R10121, EC 4.2.1.59). Catalysed by 3-hydroxyacyl-[acyl-carrier-protein] dehydratase: OM33_12770.
Step 9: Enoylpimeloyl-[acp] methyl ester => Pimeloyl-[acyl-carrier protein] methyl ester. Reaction R10122. No gene is listed for this step.
Step 10: Pimeloyl-[acyl-carrier protein] methyl ester => Pimeloyl-[acyl-carrier protein]. Pimeloyl-[acyl-carrier protein] methyl ester + H2O <=> Pimeloyl-[acyl-carrier protein] + Methanol (R09725, EC 3.1.1.85). Catalysed by pimeloyl-[acyl-carrier protein] methyl ester esterase: OM33_02255.

Thiamine biosynthesis, prokaryotes, AIR (+ DXP/glycine) => TMP/TPP (module M00895, partly present)
Step 1: Sulfur-carrier protein => Adenylyl-[sulfur-carrier protein]. Reaction R07459. No gene is listed for this step.
Step 2: Adenylyl-[sulfur-carrier protein] => Thiocarboxy-[sulfur-carrier protein]. [Enzyme]-S-sulfanylcysteine + Adenylyl-[sulfur-carrier protein] + Reduced acceptor <=> AMP + Thiocarboxy-[sulfur-carrier protein] + [Enzyme]-cysteine + Acceptor (R07461, EC 2.8.1.4). Catalysed by tRNA uracil 4-sulfurtransferase: OM33_00895.
Step 3: New starting compound: Glycine => Iminoglycine. Glycine + Oxygen <=> Iminoglycine + Hydrogen peroxide (R07463, EC 1.4.3.19). Catalysed by glycine oxidase: OM33_05285.
Step 4: 1-Deoxy-D-xylulose 5-phosphate + Iminoglycine + Thiocarboxy-[sulfur-carrier protein] => 2-[(2R,5Z)-2-Carboxy-4-methylthiazol-5(2H)-ylidene]ethyl phosphate. 1-Deoxy-D-xylulose 5-phosphate + Iminoglycine + Thiocarboxy-[sulfur-carrier protein] <=> 2-[(2R,5Z)-2-Carboxy-4-methylthiazol-5(2H)-ylidene]ethyl phosphate + Sulfur-carrier protein + 2 H2O (R10247, EC 2.8.1.10). Catalysed by thiazole synthase: OM33_05295.
Step 5: 2-[(2R,5Z)-2-Carboxy-4-methylthiazol-5(2H)-ylidene]ethyl phosphate => 2-(2-Carboxy-4-methylthiazol-5-yl)ethyl phosphate. Reaction R09977. No gene is listed for this step.
Step 6: New starting compound: Aminoimidazole ribotide => 4-Amino-2-methyl-5-(phosphooxymethyl)pyrimidine. Aminoimidazole ribotide + S-Adenosyl-L-methionine <=> 4-Amino-2-methyl-5-(phosphooxymethyl)pyrimidine + 5'-Deoxyadenosine + L-Methionine + Formate + CO (R03472, EC 4.1.99.17). Catalysed by phosphomethylpyrimidine synthase: OM33_05280.
Step 7: 4-Amino-2-methyl-5-(phosphooxymethyl)pyrimidine => 4-Amino-5-hydroxymethyl-2-methylpyrimidine diphosphate. ATP + 4-Amino-2-methyl-5-(phosphooxymethyl)pyrimidine <=> ADP + 4-Amino-5-hydroxymethyl-2-methylpyrimidine diphosphate (R04509, EC 2.7.4.7). Catalysed by hydroxymethylpyrimidine kinase / phosphomethylpyrimidine kinase / thiamine-phosphate diphosphorylase: OM33_05300.
Step 8: 4-Amino-5-hydroxymethyl-2-methylpyrimidine diphosphate + 2-(2-Carboxy-4-methylthiazol-5-yl)ethyl phosphate => Thiamin monophosphate. 4-Amino-5-hydroxymethyl-2-methylpyrimidine diphosphate + 2-(2-Carboxy-4-methylthiazol-5-yl)ethyl phosphate <=> Thiamin monophosphate + Diphosphate + CO2 (R10712, EC 2.5.1.3). Catalysed by hydroxymethylpyrimidine kinase / phosphomethylpyrimidine kinase / thiamine-phosphate diphosphorylase: OM33_05300.
Step 9: Thiamin monophosphate => Thiamin diphosphate. ATP + Thiamin monophosphate <=> ADP + Thiamin diphosphate (R00617, EC 2.7.4.16). Catalysed by thiamine-monophosphate kinase: OM33_13565.

De novo pyrimidine biosynthesis, glutamine (+ PRPP) => UMP (module M00051, partly present)
Step 1: L-Glutamine => Carbamoyl phosphate. 2 ATP + L-Glutamine + HCO3- + H2O <=> 2 ADP + Orthophosphate + L-Glutamate + Carbamoyl phosphate (R00575, EC 6.3.5.5). Catalysed by carbamoyl-phosphate synthase large subunit: OM33_05060, carB (OM33_20585); carbamoyl-phosphate synthase small subunit: OM33_20590.
Step 2: Carbamoyl phosphate => N-Carbamoyl-L-aspartate. Carbamoyl phosphate + L-Aspartate <=> Orthophosphate + N-Carbamoyl-L-aspartate (R01397, EC 2.1.3.2). Catalysed by aspartate carbamoyltransferase catalytic subunit: OM33_14480.
Step 3: N-Carbamoyl-L-aspartate => (S)-Dihydroorotate. (S)-Dihydroorotate + H2O <=> N-Carbamoyl-L-aspartate (R01993, EC 3.5.2.3). Catalysed by dihydroorotase: OM33_11860, OM33_15635.
Step 4: (S)-Dihydroorotate => Orotate. (S)-Dihydroorotate + Quinone <=> Orotate + Hydroquinone (R01868, EC 1.3.5.2). Catalysed by dihydroorotate dehydrogenase: OM33_11050.
Step 5: Orotate + 5-Phospho-alpha-D-ribose 1-diphosphate => Orotidine 5'-phosphate. Orotidine 5'-phosphate + Diphosphate <=> Orotate + 5-Phospho-alpha-D-ribose 1-diphosphate (R01870, EC 2.4.2.10). Catalysed by orotate phosphoribosyltransferase: pyrE (OM33_00690).
Step 6: Orotidine 5'-phosphate => UMP. Orotidine 5'-phosphate <=> UMP + CO2 (R00965, EC 4.1.1.23). Catalysed by orotidine-5'-phosphate decarboxylase: OM33_10650.

NAD biosynthesis, tryptophan => quinolinate => NAD (module M00912, partly present)
Step 1: L-Tryptophan => L-Formylkynurenine. L-Tryptophan + Oxygen <=> L-Formylkynurenine (R00678, EC 1.13.11.11). Catalysed by tryptophan 2,3-dioxygenase: OM33_19070.
Step 2: L-Formylkynurenine => L-Kynurenine. Reaction R01959. No gene is listed for this step.
Step 3: L-Kynurenine => 3-Hydroxy-L-kynurenine. Reaction R01960. No gene is listed for this step.
Step 4: 3-Hydroxy-L-kynurenine => 3-Hydroxyanthranilate. 3-Hydroxy-L-kynurenine + H2O <=> 3-Hydroxyanthranilate + L-Alanine (R02668, EC 3.7.1.3). Catalysed by kynureninase: OM33_19065.
Step 5: 3-Hydroxyanthranilate => 2-Amino-3-carboxymuconate semialdehyde. Reaction R02665. No gene is listed for this step.
Step 6: 2-Amino-3-carboxymuconate semialdehyde => Quinolinate. Quinolinate + H2O <=> 2-Amino-3-carboxymuconate semialdehyde (R04293). Non-enzymatic.
Step 7: Quinolinate => Nicotinate D-ribonucleotide. Reaction R03348 (OM33_13880), as in step 3 of module M00115.
Step 8: Nicotinate D-ribonucleotide => Deamino-NAD+. Reaction R03005 (OM33_09070), as in step 4 of module M00115.
Step 9: Deamino-NAD+ => NAD+. Reaction R00189 (nadE), as in step 5 of module M00115.

Pantothenate biosynthesis, valine/L-aspartate => pantothenate (module M00119, partly present)
Step 1: L-Valine <=> 3-Methyl-2-oxobutanoic acid. L-Valine + 2-Oxoglutarate <=> 3-Methyl-2-oxobutanoic acid + L-Glutamate (R01214, EC 2.6.1.42). Catalysed by branched-chain amino acid aminotransferase: OM33_01720, OM33_18940.
Step 2: 3-Methyl-2-oxobutanoic acid => 2-Dehydropantoate. 5,10-Methylenetetrahydrofolate + 3-Methyl-2-oxobutanoic acid + H2O <=> Tetrahydrofolate + 2-Dehydropantoate (R01226, EC 2.1.2.11). Catalysed by 3-methyl-2-oxobutanoate hydroxymethyltransferase: panB (OM33_05840).
Step 3: 2-Dehydropantoate => (R)-Pantoate. (R)-Pantoate + NADP+ <=> 2-Dehydropantoate + NADPH + H+ (R02472, EC 1.1.1.169). Catalysed by 2-dehydropantoate 2-reductase: OM33_00890.
Step 4: New starting compound: L-Aspartate => beta-Alanine. Reaction R00489. No gene is listed for this step.
Step 5: (R)-Pantoate + beta-Alanine => Pantothenate. ATP + (R)-Pantoate + beta-Alanine <=> AMP + Diphosphate + Pantothenate (R02473, EC 6.3.2.1). Catalysed by pantoate--beta-alanine ligase: OM33_05835.

C1-unit interconversion, prokaryotes (module M00140, partly present)
Step 1: Tetrahydrofolate => 5,10-Methylenetetrahydrofolate. 5,10-Methylenetetrahydrofolate + Glycine + H2O <=> Tetrahydrofolate + L-Serine (R00945, EC 2.1.2.1). Catalysed by glycine hydroxymethyltransferase: glyA (OM33_13600).
Step 2: 5,10-Methylenetetrahydrofolate <=> 5,10-Methenyltetrahydrofolate. 5,10-Methylenetetrahydrofolate + NADP+ <=> 5,10-Methenyltetrahydrofolate + NADPH (R01220, EC 1.5.1.5). Catalysed by methylenetetrahydrofolate dehydrogenase (NADP+) / methenyltetrahydrofolate cyclohydrolase: OM33_12975.
Step 3: 5,10-Methenyltetrahydrofolate <=> 10-Formyltetrahydrofolate. 5,10-Methenyltetrahydrofolate + H2O <=> 10-Formyltetrahydrofolate + H+ (R01655, EC 3.5.4.9). Catalysed by methylenetetrahydrofolate dehydrogenase (NADP+) / methenyltetrahydrofolate cyclohydrolase: OM33_12975.
Step 4: 10-Formyltetrahydrofolate => Tetrahydrofolate. Reaction R00943. No gene is listed for this step.

Further reactions
* 1,4-Dihydroxy-2-naphthoyl-CoA => 1,4-Dihydroxy-2-naphthoate. 1,4-Dihydroxy-2-naphthoyl-CoA + H2O <=> 1,4-Dihydroxy-2-naphthoate + CoA (R07262, EC 3.1.2.28). Catalysed by 1,4-dihydroxy-2-naphthoyl-CoA hydrolase: OM33_03995.
* 1,4-Dihydroxy-2-naphthoate + all-trans-Polyprenyl diphosphate => Demethylmenaquinol. all-trans-Polyprenyl diphosphate + 1,4-Dihydroxy-2-naphthoate <=> Demethylmenaquinol + Diphosphate + CO2 (R10757, EC 2.5.1.74). Catalysed by 1,4-dihydroxy-2-naphthoate polyprenyltransferase: OM33_03065.
* Demethylmenaquinol => Menaquinol. Demethylmenaquinol + S-Adenosyl-L-methionine <=> Menaquinol + S-Adenosyl-L-homocysteine (R09736, EC 2.1.1.163). Catalysed by demethylmenaquinone methyltransferase / 2-methoxy-6-polyprenyl-1,4-benzoquinol methylase: ubiE.
* Coproporphyrin III => Fe-coproporphyrin III. Fe-coproporphyrin III + 2 H+ <=> Coproporphyrin III + Fe2+ (R11329, EC 4.99.1.9). Catalysed by protoporphyrin/coproporphyrin ferrochelatase: hemH.
* D-Glucose 1-phosphate => UDP-glucose. UTP + D-Glucose 1-phosphate <=> Diphosphate + UDP-glucose (R00289, EC 2.7.7.9). Catalysed by UTP--glucose-1-phosphate uridylyltransferase: OM33_06985, OM33_09895, OM33_12565.
* UDP-glucose => UDP-glucuronate. UDP-glucose + H2O + 2 NAD+ <=> UDP-glucuronate + 2 NADH + 2 H+ (R00286, EC 1.1.1.22). Catalysed by UDPglucose 6-dehydrogenase: OM33_09900, OM33_18220.
* L-Gulonate => L-Gulono-1,4-lactone. L-Gulono-1,4-lactone + H2O <=> L-Gulonate (R02933, EC 3.1.1.17). Catalysed by gluconolactonase: OM33_20310.
* Thiamin monophosphate => Thiamine. Thiamin monophosphate + H2O <=> Thiamine + Orthophosphate (R02135, EC 3.1.3.1). Catalysed by alkaline phosphatase: OM33_13785, OM33_18755.
* 8-Amino-7-(carboxyamino)nonanoate => Dethiobiotin. 8-Amino-7-(carboxyamino)nonanoate + ATP <=> Dethiobiotin + ADP + Orthophosphate (R12934, EC 6.3.3.3). Catalysed by dethiobiotin synthetase: bioD.
* Dihydrolipoylprotein => Enzyme N6-(dihydrolipoyl)lysine. Dihydrolipoylprotein + Lipoyl-carrier protein E2 <=> Glycine cleavage system H + Enzyme N6-(dihydrolipoyl)lysine (R12432, EC 2.3.1.204). Catalysed by lipoyl-[GcvH]:protein N-lipoyltransferase: OM33_17195.
* Chorismate => 4-Amino-4-deoxychorismate. Chorismate + L-Glutamine <=> 4-Amino-4-deoxychorismate + L-Glutamate (R01716, EC 2.6.1.85). Catalysed by para-aminobenzoate synthetase component I: OM33_09320.
* 4-Amino-4-deoxychorismate => 4-Aminobenzoate. 4-Amino-4-deoxychorismate <=> 4-Aminobenzoate + Pyruvate (R05553, EC 4.1.3.38). Catalysed by 4-amino-4-deoxychorismate lyase: OM33_11375.
* Phylloquinone => Phylloquinol. Phylloquinone + NADH + H+ <=> Phylloquinol + NAD+ (R03816, EC 1.6.5.2). Catalysed by NAD(P)H dehydrogenase (quinone): OM33_11965.
* Heme => Heme O. Heme + H2O + trans,trans-Farnesyl diphosphate <=> Heme O + Diphosphate (R07411, EC 2.5.1.141). Catalysed by heme o synthase: OM33_02335.
* Heme O => Heme A. Heme O + H2O + 2 Acceptor <=> Heme A + 2 Reduced acceptor (R07412, EC 1.17.99.9). Catalysed by heme a synthase: OM33_02340.
* GTP => 7,8-Dihydroneopterin 3'-triphosphate. GTP + H2O <=> 7,8-Dihydroneopterin 3'-triphosphate + Formate (R00424, EC 3.5.4.16). Catalysed by GTP cyclohydrolase IA: OM33_02960, folE.
* 4-Methyl-5-(2-phosphooxyethyl)thiazole + 4-Amino-5-hydroxymethyl-2-methylpyrimidine diphosphate => Thiamin monophosphate. 4-Amino-5-hydroxymethyl-2-methylpyrimidine diphosphate + 4-Methyl-5-(2-phosphooxyethyl)thiazole <=> Diphosphate + Thiamin monophosphate (R03223, EC 2.5.1.3). Catalysed by hydroxymethylpyrimidine kinase / phosphomethylpyrimidine kinase / thiamine-phosphate diphosphorylase: OM33_05300.
* Menaquinone => Menaquinol. Menaquinone + H+ + NADH <=> Menaquinol + NAD+ (R02964, EC 1.6.5.2). Catalysed by NAD(P)H dehydrogenase (quinone): OM33_11965.
* NAD+ => NADP+. ATP + NAD+ <=> ADP + NADP+ (R00104, EC 2.7.1.23). Catalysed by NAD+ kinase: ppnK (OM33_09255).
* Dihydrofolate <=> Folate. Dihydrofolate + NAD+ <=> Folate + NADH + H+ (R02235, EC 1.5.1.3). Catalysed by dihydrofolate reductase: OM33_06170.
* Folate => Tetrahydrofolate. Tetrahydrofolate + 2 NAD+ <=> Folate + 2 NADH + 2 H+ (R00937, EC 1.5.1.3). Catalysed by dihydrofolate reductase: OM33_06170.
* Tetrahydrofolate <=> THF-L-glutamate. ATP + Tetrahydrofolate + L-Glutamate <=> ADP + Orthophosphate + THF-L-glutamate (R00942, EC 6.3.2.17). Catalysed by dihydrofolate synthase / folylpolyglutamate synthase: OM33_13020.
* Folate => Tetrahydrofolate. Tetrahydrofolate + 2 NADP+ <=> Folate + 2 NADPH + 2 H+ (R00940, EC 1.5.1.3). Catalysed by dihydrofolate reductase: OM33_06170.
* Dihydrofolate <=> Folate. Dihydrofolate + NADP+ <=> Folate + NADPH + H+ (R02236, EC 1.5.1.3). Catalysed by dihydrofolate reductase: OM33_06170.
* UDP-glucuronate <=> UDP-D-galacturonate (R01385, EC 5.1.3.6). Catalysed by UDP-glucuronate 4-epimerase: OM33_18225.
* 4-Amino-5-hydroxymethyl-2-methylpyrimidine => 4-Amino-2-methyl-5-(phosphooxymethyl)pyrimidine. ATP + 4-Amino-5-hydroxymethyl-2-methylpyrimidine <=> ADP + 4-Amino-2-methyl-5-(phosphooxymethyl)pyrimidine (R03471, EC 2.7.1.49). Catalysed by hydroxymethylpyrimidine kinase / phosphomethylpyrimidine kinase / thiamine-phosphate diphosphorylase: OM33_05300.
* Enzyme N6-(dihydrolipoyl)lysine <=> Enzyme N6-(lipoyl)lysine. Enzyme N6-(dihydrolipoyl)lysine + NAD+ <=> Enzyme N6-(lipoyl)lysine + NADH + H+ (R07618, EC 1.8.1.4). Catalysed by dihydrolipoyl dehydrogenase: OM33_13845.
* L-Methionine => S-Adenosyl-L-methionine. Orthophosphate + Diphosphate + S-Adenosyl-L-methionine <=> ATP + L-Methionine + H2O (R00177, EC 2.5.1.6). Catalysed by S-adenosylmethionine synthetase: OM33_05755, OM33_18200.
* Cob(I)alamin => Cobamide coenzyme. ATP + Cob(I)alamin <=> Triphosphate + Cobamide coenzyme (R01492, EC 2.5.1.17). Catalysed by cob(I)alamin adenosyltransferase: OM33_10075.
* 3-(4-Hydroxyphenyl)pyruvate => Homogentisate. 3-(4-Hydroxyphenyl)pyruvate + Oxygen <=> Homogentisate + CO2 (R02521, EC 1.13.11.27). Catalysed by 4-hydroxyphenylpyruvate dioxygenase: OM33_08090.
* L-Cysteine => [Enzyme]-S-sulfanylcysteine. [Enzyme]-cysteine + L-Cysteine <=> [Enzyme]-S-sulfanylcysteine + L-Alanine (R07460, EC 2.8.1.7). Catalysed by cysteine desulfurase: OM33_00195, OM33_09520.
* 7,8-Dihydrobiopterin => Tetrahydrobiopterin. Tetrahydrobiopterin + NADP+ <=> 7,8-Dihydrobiopterin + NADPH + H+ (R11765, EC 1.5.1.3). Catalysed by dihydrofolate reductase: OM33_06170.
* THF-polyglutamate <=> THF-polyglutamate. ATP + THF-polyglutamate(n) + L-Glutamate <=> ADP + Orthophosphate + THF-polyglutamate(n+1) (R04241, EC 6.3.2.17). Catalysed by dihydrofolate synthase / folylpolyglutamate synthase: OM33_13020.

Modules complete in this genome
* Riboflavin biosynthesis, plants and bacteria, GTP => riboflavin/FMN/FAD (M00125)
* Tetrahydrofolate biosynthesis, GTP => THF (M00126)
* Adenine ribonucleotide biosynthesis, IMP => ADP,ATP (M00049)
* Pyrimidine ribonucleotide biosynthesis, UMP => UDP/UTP,CDP/CTP (M00052)
* NAD biosynthesis, aspartate => quinolinate => NAD (M00115)
* Ubiquinone biosynthesis, prokaryotes, chorismate (+ polyprenyl-PP) => ubiquinol (M00117)
* Glutathione biosynthesis, glutamate => glutathione (M00118)
* Coenzyme A biosynthesis, pantothenate => CoA (M00120)
* Heme biosynthesis, plants and bacteria, glutamate => heme (M00121)
* Biotin biosynthesis, pimeloyl-ACP/CoA => biotin (M00123)
* Pyridoxal phosphate biosynthesis, erythrose-4P => pyridoxal-P (M00124)
* Siroheme biosynthesis, glutamyl-tRNA => siroheme (M00846)
* Lipoic acid biosynthesis, plants and bacteria, octanoyl-ACP => dihydrolipoyl-E2/H (M00881)
